One subsystem of Mycoplasmatales_NWS_MAG_00008_testmultiplegenomes (TheMEMOLab/SalmonMicrobialGenomeAtlas_SMGA), a genome-scale metabolic model of an organism or community that the file does not name: 4 reactions and 1 gene.

1. Isoleucine Transaminase, EC 2.6.1.42
   2-Oxoglutarate + L-isoleucine ⇌ 3-methyl-2-oxopentanoate + L-glutamate  (cytosol)
   Genes: Mycoplasmatales_NWS_MAG_00008__testmultiplegenomes.RAST.CDS.997

2. Leucine Transaminase, EC 2.6.1.42, 2.6.1.6, 2.6.1.67
   2-Oxoglutarate + L-leucine ⇌ 4-methyl-2-oxopentanoate + L-glutamate  (cytosol)
   Genes: Mycoplasmatales_NWS_MAG_00008__testmultiplegenomes.RAST.CDS.997

3. Valine Transaminase, EC 2.6.1.42, 2.6.1.6
   2-Oxoglutarate + L-valine ⇌ 3-methyl-2-oxobutanoate + L-glutamate  (cytosol)
   Genes: Mycoplasmatales_NWS_MAG_00008__testmultiplegenomes.RAST.CDS.997

4. 2-Oxo-4-methyl-3-carboxypentanoate decarboxylation, EC 1.1.1.85
   3-Carboxy-4-methyl-2-oxopentanoate + H+ → 4-methyl-2-oxopentanoate + CO2  (cytosol)

Subsystem: Valine, leucine, and isoleucine metabolism